Path2Models BMID000000141927: beta-Alanine metabolism
Organism: Leuconostoc mesenteroides subsp. mesenteroides J18
2 reactions and 1 gene.
The model assigns no subsystems; reactions are grouped by the KEGG pathway of their KEGG reaction, so a group may be only a fragment of its pathway. Arrows are two-way because the pipeline did not curate directions.

1. beta-alanine:2-oxoglutarate aminotransferase (MNXR32735_i), EC 2.6.1.19, 2.6.1.55
   3-oxopropanoate + L-glutamate <=> beta-alanine zwitterion + 2-oxoglutarate  (intracellular)
   Genes: MI1_02485

2. L-Alanine:3-oxopropanoate aminotransferase (MNXR738_i), EC 2.6.1.18
   3-oxopropanoate + L-alanine zwitterion <=> beta-alanine zwitterion + pyruvate  (intracellular)
   Genes: MI1_02485